# Biotin metabolism - Limosilactobacillus fermentum IFO 3956
KEGG pathway lfe00780
Organism: Limosilactobacillus fermentum IFO 3956 (Prokaryotes > Bacteria > Bacilli > Limosilactobacillus)
Genes are placed on KEGG's reference pathway by orthology. The organism may not use every step.
Class: Metabolism > Metabolism of cofactors and vitamins

Pimeloyl-ACP biosynthesis, BioC-BioH pathway, malonyl-ACP => pimeloyl-ACP (module M00572, partly present):
1. Malonyl-[acyl-carrier protein] => Malonyl-[acp] methyl ester. Reaction R09543. No gene is listed for this step.
2. Malonyl-[acp] methyl ester => 3-Ketoglutaryl-[acp] methyl ester. Malonyl-[acp] methyl ester + Malonyl-[acyl-carrier protein] <=> 3-Ketoglutaryl-[acp] methyl ester + CO2 + Acyl-carrier protein (R10115, EC 2.3.1.179). Catalysed by 3-oxoacyl-[acyl-carrier-protein] synthase II: LAF_0314.
3. 3-Ketoglutaryl-[acp] methyl ester => 3-Hydroxyglutaryl-[acp] methyl ester. 3-Ketoglutaryl-[acp] methyl ester + NADPH + H+ <=> 3-Hydroxyglutaryl-[acp] methyl ester + NADP+ (R10116, EC 1.1.1.100). Catalysed by 3-oxoacyl-[acyl-carrier protein] reductase: LAF_0313.
4. 3-Hydroxyglutaryl-[acp] methyl ester => Enoylglutaryl-[acp] methyl ester. 3-Hydroxyglutaryl-[acp] methyl ester <=> Enoylglutaryl-[acp] methyl ester + H2O (R10117, EC 4.2.1.59). Catalysed by 3-hydroxyacyl-[acyl-carrier-protein] dehydratase: LAF_0308, LAF_0316.
5. Enoylglutaryl-[acp] methyl ester => Glutaryl-[acp] methyl ester. Enoylglutaryl-[acp] methyl ester + NADPH + H+ <=> Glutaryl-[acp] methyl ester + NADP+ (R10118, EC 1.3.1.10). Catalysed by enoyl-[acyl-carrier protein] reductase I: LAF_0320.
6. Glutaryl-[acp] methyl ester => 3-Ketopimeloyl-[acp] methyl ester. Glutaryl-[acp] methyl ester + Malonyl-[acyl-carrier protein] <=> 3-Ketopimeloyl-[acp] methyl ester + CO2 + Acyl-carrier protein (R10119, EC 2.3.1.179). Catalysed by 3-oxoacyl-[acyl-carrier-protein] synthase II: LAF_0314.
7. 3-Ketopimeloyl-[acp] methyl ester => 3-Hydroxypimeloyl-[acp] methyl ester. 3-Ketopimeloyl-[acp] methyl ester + NADPH + H+ <=> 3-Hydroxypimeloyl-[acp] methyl ester + NADP+ (R10120, EC 1.1.1.100). Catalysed by 3-oxoacyl-[acyl-carrier protein] reductase: LAF_0313.
8. 3-Hydroxypimeloyl-[acp] methyl ester => Enoylpimeloyl-[acp] methyl ester. 3-Hydroxypimeloyl-[acp] methyl ester <=> Enoylpimeloyl-[acp] methyl ester + H2O (R10121, EC 4.2.1.59). Catalysed by 3-hydroxyacyl-[acyl-carrier-protein] dehydratase: LAF_0308, LAF_0316.
9. Enoylpimeloyl-[acp] methyl ester => Pimeloyl-[acyl-carrier protein] methyl ester. Enoylpimeloyl-[acp] methyl ester + NADPH + H+ <=> Pimeloyl-[acyl-carrier protein] methyl ester + NADP+ (R10122, EC 1.3.1.10). Catalysed by enoyl-[acyl-carrier protein] reductase I: LAF_0320.
10. Pimeloyl-[acyl-carrier protein] methyl ester => Pimeloyl-[acyl-carrier protein]. Reaction R09725. No gene is listed for this step.

Further reactions:
Biotin => Biotinyl-5'-AMP. ATP + Biotin <=> Diphosphate + Biotinyl-5'-AMP (R01074, EC 6.3.4.15). Catalysed by BirA family transcriptional regulator, biotin operon repressor / biotin---[acetyl-CoA-carboxylase] ligase: LAF_0322.
Biotinyl-5'-AMP => Holo-[carboxylase]. Biotinyl-5'-AMP + Apo-[carboxylase] <=> AMP + Holo-[carboxylase] (R05145, EC 6.3.4.15). Catalysed by BirA family transcriptional regulator, biotin operon repressor / biotin---[acetyl-CoA-carboxylase] ligase: LAF_0322.
